Organism: Mus musculus
Category: Metabolic
Propagated by homology from PW020908

## Reactions among these elements
1. Dihydroxyacetone phosphate + NADH => Glycerol 3-phosphate + NAD; catalyst: Glycerol-3-phosphate dehydrogenase [NAD(+)], cytoplasmic (Gpd1)
2. Docosanoyl-CoA + Glycerol 3-phosphate => Coenzyme A + LysoPA(22:0/0:0); catalyst: Glycerol-3-phosphate acyltransferase (Gpam)
3. LysoPA(22:0/0:0) + Clupanodonoyl-CoA => Coenzyme A + PA(22:0/22:5(7Z,10Z,13Z,16Z,19Z)); catalyst: 1-Acyl-sn-glycerol-3-phosphate acyltransferase (Agpat2)
4. PA(22:0/22:5(7Z,10Z,13Z,16Z,19Z)) + Water => DG(22:0/22:5(7Z,10Z,13Z,16Z,19Z)/0:0) + Phosphate; catalyst: Phosphatidate phosphatase (Lpin1)
5. DG(22:0/22:5(7Z,10Z,13Z,16Z,19Z)/0:0) + Oleoyl-CoA => TG(22:0/22:5(7Z,10Z,13Z,16Z,19Z)/18:1(9Z)) + Coenzyme A; catalyst: Diacylglycerol O-acyltransferase

## Proteins
Glycerol-3-phosphate dehydrogenase [NAD(+)], cytoplasmic (Gpd1, P13707)

## Metabolites
Clupanodonoyl-CoA; Coenzyme A; DG(22:0/22:5(7Z,10Z,13Z,16Z,19Z)/0:0); Dihydroxyacetone phosphate; Docosanoyl-CoA; Glycerol 3-phosphate; Hydrogen Ion; LysoPA(22:0/0:0); NAD; NADH; Oleoyl-CoA; PA(22:0/22:5(7Z,10Z,13Z,16Z,19Z)); Phosphate; TG(22:0/22:5(7Z,10Z,13Z,16Z,19Z)/18:1(9Z)); Water

## Summary
A triglyceride (TG, triacylglycerol, TAG, or triacylglyceride) is an ester derived from glycerol and three fatty acids. Triglycerides are the main constituents of body fat in humans and other animals, as well as vegetable fat. They are also present in the blood to enable the bidirectional transference of adipose fat and blood glucose from the liver, and are a major component of human skin oils. (Wikipedia) De novo biosynthesis of triglycerides is also known as the phosphatidic acid pathway, and it is mainly associated with the liver and adipose tissue. All membrane-localized enzymes are coloured dark green in the image. First, dihydroxyacetone phosphate (or glycerone phosphate) from glycolysis is used by the cytosolic enzyme glycerol-3-phosphate dehydrogenase [NAD(+)] to synthesize sn-glycerol 3-phosphate. Second, the mitochondrial outer membrane enzyme glycerol-3-phosphate acyltransferase esterifies an acyl-group to the sn-1 position of sn-glycerol 3-phosphate to form 1-acyl-sn-glycerol 3-phosphate (lysophosphatidic acid or LPA). The next three steps are localized to the endoplasmic reticulum membrane. The enzyme 1-acyl-sn-glycerol-3-phosphate acyltransferase converts LPA into phosphatidic acid (1,2-diacyl-sn-glycerol 3-phosphate) by esterifying an acyl-group to the sn-2 position of the glycerol backbone. Next, magnesium-dependent phosphatidate phosphatase catalyzes the conversion of phosphatidic acid into diacylglycerol. Last, the enzyme diacylglycerol O-acyltransferase synthesizes triacylglycerol from diacylglycerol and a fatty acyl-CoA.

Pathway: De Novo Triacylglycerol Biosynthesis TG(22:0/22:5(7Z,10Z,13Z,16Z,19Z)/18:1(9Z)) (PW136064)